A KEGG organism pathway
Organism: Halanaeroarchaeum sulfurireducens M27-SA2 (Prokaryotes > Archaea > Methanobacteriota > Halanaeroarchaeum)
Projected from a reference pathway through KEGG orthologs, so not all of it need apply to this organism.

## Interactions and regulation (reference wiring, genes placed by orthology)
* Key: -> activation, -| inhibition, => induced expression, =| repressed expression, --- binding, -+- dissociation, ..> indirect effect, -/- lost interaction, ... state change.
* Ubiquinone/Menaquinone/2-Demethylmenaquinone -| HLASA_1754 [arcB]/HLASA_1876 [arcB]
* Zinc cation/Lead is linked to HLASA_0461 [zraS] (relation type not given)
* the complex of cheA + htr9 group (htr9, HLASA_0668 [mcp], HLASA_0957 [mcp], HLASA_1410 [mcp], HLASA_1716 [mcp]) + cheW1/cheW2 -> cheY; cheB (phosphorylation)
* cheB -| htr9 group (demethylation)
* cheR -> htr9 group (methylation)

## Genes
* HLASA_0740: phosphate ABC transporter substrate-binding protein [K02040]
* HLASA_1754: signal-transducing histidine kinase [K07648; EC 2.7.13.3]
* HLASA_1876: signal-transducing histidine kinase [K07648; EC 2.7.13.3]
* HLASA_1676: triphosphoribosyl-dephospho-CoA protein [K05966; EC 2.4.2.52]
* HLASA_0080: nitrogen regulatory protein P-II [K04751]
* glnA1 (HLASA_0083): glutamate--ammonia ligase [K01915; EC 6.3.1.2]
* glnA2 (HLASA_1997): glutamate--ammonia ligase [K01915; EC 6.3.1.2]
* HLASA_0461: multi-sensor signal transduction histidine kinase [K07709; EC 2.7.13.3]
* HLASA_0979: short chain fatty acids transporter [K02106]
* acaB (HLASA_1325): acetyl-CoA C-acyltransferase [K00626; EC 2.3.1.9]
* cheR (HLASA_1346): chemotaxis protein CheR [K00575; EC 2.1.1.80]
* htr9 (HLASA_0032): methyl-accepting chemotaxis protein [K03406]
* HLASA_0668: methyl-accepting chemotaxis sensory transducer with Pas/Pac sensor [K03406]
* HLASA_0957: methyl-accepting chemotaxis sensory transducer [K03406]
* HLASA_1410: MCP domain-containing signal transducer [K03406]
* HLASA_1716: signal-transducing histidine kinase [K03406]
* cheW1 (HLASA_1328): chemotaxis protein CheW [K03408]
* cheW2 (HLASA_1353): chemotaxis protein CheW [K03408]
* cheA (HLASA_1350): chemotaxis protein CheA [K03407; EC 2.7.13.3]
* cheY (HLASA_1352): chemotaxis protein CheY [K03413]
* cheB (HLASA_1351): chemotaxis-specific methylesterase CheB [K03412; EC 3.1.1.61, 3.5.1.44]
* HLASA_1462: cytochrome bd quinol oxidase subunit 1 [K00425; EC 7.1.1.7]
* HLASA_1461: cytochrome bd quinol oxidase subunit 2 [K00426; EC 7.1.1.7]

This pathway is Two-component system - Halanaeroarchaeum sulfurireducens M27-SA2.
KEGG pathway hsf02020
Class: Environmental Information Processing > Signal transduction
